One subsystem of AGORA2 Enterococcus faecalis SF105, a genome-scale metabolic model of Enterococcus faecalis SF105, version 2.01: 3 reactions and 2 genes.

1. acetolactate decarboxylase, EC 4.1.1.5
   (S)-2-Acetolactate + H+ => (R)-Acetoin + CO2  (cytosol)
   Genes: UM9_RS12930

2. acetoin dehydrogenase complex, EC 2.3.1.190
   (R)-Acetoin + CoA + NAD+ <=> Acetaldehyde + Acetyl-CoA + H+ + NADH  (cytosol)

3. Butyrate kinase, reversible, EC 2.7.2.7
   ATP + Butyrate <=> ADP + Butanoyl phosphate  (cytosol)
   Genes: UM9_RS14735

Genes: UM9_RS12930, UM9_RS14735

Subsystem: Butanoate metabolism